One subsystem of Path2Models BMID000000142715, a genome-scale metabolic model of Desulfitobacterium dehalogenans (strain ATCC 51507 / DSM 9161 / JW/IU-DC1): 2 reactions and 3 genes.
The model assigns no subsystems; reactions are grouped by the KEGG pathway of their KEGG reaction, so a group may be only a fragment of its pathway. Arrows are two-way because the pipeline did not curate directions.

- 2-oxoglutarate + L-tyrosine zwitterion <=> 3-(4-hydroxyphenyl)pyruvate + L-glutamate in the intracellular. L-tyrosine:2-oxoglutarate aminotransferase (EC 2.6.1.1, 2.6.1.5, 2.6.1.57, 2.6.1.9), encoded by Desde_1844 or Desde_1394.
- prephenate + NAD(+) <=> NADH(2-) + CO(2) + 3-(4-hydroxyphenyl)pyruvate in the intracellular. Prephenate:NAD+ oxidoreductase(decarboxylating) (EC 1.3.1.12, 1.3.1.43, 1.3.1.52), encoded by Desde_2838.

Subsystem: Novobiocin biosynthesis